A KEGG organism pathway
Organism: Hymenobacter sp. BT18 (Prokaryotes > Bacteria > Bacteroidota > Hymenobacter)
The steps and any description are KEGG's general ones. This genome's genes are matched to them by orthology.

## Reactions
L-Glutamate => L-Glutamyl 5-phosphate. ATP + L-Glutamate <=> ADP + L-Glutamyl 5-phosphate (R00239, EC 2.7.2.11). Catalysed by glutamate 5-kinase: proB (HER32_14825).
L-Glutamyl 5-phosphate => L-Glutamate 5-semialdehyde. L-Glutamate 5-semialdehyde + Orthophosphate + NADP+ <=> L-Glutamyl 5-phosphate + NADPH + H+ (R03313, EC 1.2.1.41). Catalysed by glutamate-5-semialdehyde dehydrogenase: HER32_14820.

Name of this pathway: Carbapenem biosynthesis - Hymenobacter sp. BT18
KEGG pathway hrs00332
Class: Metabolism > Biosynthesis of other secondary metabolites

Carbapenems are broad-spectrum beta-lactam antibiotics, which are often considered as the antibiotics of last resort. A naturally occurring carbapenem, thienamycin, was first discovered in Streptomyces cattleya. This diagram shows how a simple carbapenem, carbapenem-3-carboxylate, is synthesized from malonyl-CoA and pyrroline-5-carboxylate. For structurally complex carbapenems, such as thienamycin, olivanic acid, epi-thienamycin and carbapenems of the OA-6129 group, uncertainty remains about the mechanism and timing for the inversion of the C-5 carbapenam bridgehead, the desaturation of the C-2/C-3 bond and the attachment of the C-2 and C-6 side chains.
